KG10 (YunliEricHsieh/IMIC): Histidine metabolism
Organism: an organism or community that the file does not name
11 reactions and 20 genes.
The model file names no subsystems; reactions are grouped by the subsystem or pathway that their identifiers have in BiGG, VMH, KEGG or MetaCyc, so a group may be only a fragment of its pathway.

1. 5-Amino-2-oxopentanoate:2-oxoglutarate aminotransferase (rxn02320_c0), EC 2.6.1.9
   2-Oxoglutarate + L-histidinol-phosphate ⇌ L-Glutamate + imidazole acetol-phosphate  (cytosol)
   Genes: gene-HLX51_11140 and gene-HLX51_09070 and gene-HLX51_14815

2. 1-(5-phospho-D-ribosyl)-ATP:diphosphate phospho-alpha-D-ribosyl-transferase (rxn00789_c0), EC 2.4.2.17
   ATP + PRPP → PPi + H+ + Phosphoribosyl-ATP  (cytosol)
   Genes: gene-HLX51_12625

3. Phosphoribosyl-ATP pyrophosphohydrolase (rxn02834_c0), EC 3.6.1.31
   H2O + Phosphoribosyl-ATP → PPi + 2 H+ + Phosphoribosyl-AMP  (cytosol)
   Genes: gene-HLX51_12630

4. 1-(5-phospho-D-ribosyl)-AMP 1,6-hydrolase (rxn02835_c0), EC 3.5.4.19
   H2O + Phosphoribosyl-AMP ⇌ phosphoribosylformiminoaicar-phosphate  (cytosol)
   Genes: gene-HLX51_12610

5. N-(5'-Phospho-D-ribosylformimino)-5-amino-1- (5''-phospho-D-ribosyl)-4-imidazolecarboxamide ketol-isomerase (rxn03175_c0), EC 5.3.1.16
   H+ + phosphoribosylformiminoaicar-phosphate ⇌ phosphoribulosylformimino-AICAR-phosphate  (cytosol)
   Genes: gene-HLX51_11160

6. Imidazole-glycerol-3-phosphate synthase (rxn03135_c0), EC 4.1.3.-, 2.4.2.-, 4.3.2.10
   L-Glutamine + phosphoribulosylformimino-AICAR-phosphate → L-Glutamate + 2 H+ + D-erythro-imidazol-glycerol-phosphate + AICAR  (cytosol)
   Genes: gene-HLX51_11150 or gene-HLX51_12620

7. D-erythro-1-(Imidazol-4-yl)glycerol 3-phosphate hydro-lyase (rxn02473_c0), EC 4.2.1.19
   D-erythro-imidazol-glycerol-phosphate → H2O + imidazole acetol-phosphate  (cytosol)
   Genes: gene-HLX51_11145

8. L-Histidinol-phosphate phosphohydrolase (rxn02160_c0), EC 3.1.3.15
   H2O + L-histidinol-phosphate → Phosphate + L-Histidinol  (cytosol)
   Genes: gene-HLX51_05530

9. L-Histidinol:NAD+ oxidoreductase (rxn02159_c0), EC 1.1.1.23
   NAD + L-Histidinol ⇌ NADH + H+ + L-Histidinal  (cytosol)
   Genes: gene-HLX51_07160

10. L-Histidinal:NAD+ oxidoreductase (rxn00863_c0), EC 1.1.1.23
   H2O + NAD + L-Histidinal → NADH + 2 H+ + L-Histidine  (cytosol)
   Genes: gene-HLX51_07160

11. Imidazole acetaldehyde:NAD+ oxidoreductase (rxn02853_c0), EC 1.2.1.3
   H2O + NAD + Imidazole acetaldehyde → NADH + 2 H+ + 4-Imidazoleacetate  (cytosol)
   Genes: gene-HLX51_13210 and gene-HLX51_07650 and gene-HLX51_02785 and gene-HLX51_14310 and gene-HLX51_13265 and gene-HLX51_03970 and gene-HLX51_05775 and gene-HLX51_08970